Riboflavin metabolism in Limosilactobacillus fermentum
Subsystem of Lactobacillus fermentum strain 47-7 (Tjmoutinho/Lactobacillus), a genome-scale metabolic model of Limosilactobacillus fermentum. It holds 8 reactions and 7 genes.
The model file names no subsystems; reactions are grouped by the subsystem or pathway that their identifiers have in BiGG, VMH, KEGG or MetaCyc, so a group may be only a fragment of its pathway.

reaction | equation | compartment | EC | gene rule | PMID
rxn05040_c: D-ribulose 5-phosphate formate-lyase (L-3,4-dihydroxybutan-2-one 4-phosphate-forming) | D-Ribulose5-phosphate => Formate + H+ + 3-4-dihydroxy-2-butanone4-phosphate | cytosol | 4.1.99.12 | (1613__SBML_DOTqSBML_DOT__peg_._1916 or 1613__SBML_DOTqSBML_DOT__peg_._807) and 1613__SBML_DOTqSBML_DOT__peg_._807 | -
rxn03080_c: 5-amino-6-(D-ribitylamino)uracil butanedionetransferase | 4--1-D-Ribitylamino-5-aminouracil + 3-4-dihydroxy-2-butanone4-phosphate <=> 2 H2O + Phosphate + H+ + 6-7-Dimethyl-8--1-D-ribityllumazine | cytosol | 2.5.1.78 | 1613__SBML_DOTqSBML_DOT__peg_._806 | -
rxn00048_c: 6,7-Dimethyl-8-(1-D-ribityl)lumazine:6,7-dimethyl-8-(1-D-ribityl)lumazine 2,3-butanediyltransferase | H+ + 2 6-7-Dimethyl-8--1-D-ribityllumazine => Riboflavin + 4--1-D-Ribitylamino-5-aminouracil | cytosol | 2.5.1.9 | 1613__SBML_DOTqSBML_DOT__peg_._808 | -
rxn00392_c: ATP:riboflavin 5'-phosphotransferase | ATP + Riboflavin <=> ADP + FMN + H+ | cytosol | 2.7.1.26 | 1613__SBML_DOTqSBML_DOT__peg_._753 and 1613__SBML_DOTqSBML_DOT__peg_._753 | -
rxn00122_c: ATP:FMN adenylyltransferase | ATP + FMN => PPi + FAD | cytosol | 2.7.7.2 | 1613__SBML_DOTqSBML_DOT__peg_._753 and 1613__SBML_DOTqSBML_DOT__peg_._753 | -
rxn00300_c: GTP 7,8-8,9-dihydrolase (diphosphate-forming) | 3 H2O + GTP => PPi + Formate + 3 H+ + 2,5-Diamino-6-(5'-phosphoribosylamino)-4-pyrimidineone | cytosol | 3.5.4.25 | 1613__SBML_DOTqSBML_DOT__peg_._807 | -
rxn02475_c: 2,5-Diamino-6-hydroxy-4-(5-phosphoribosylamino)-pyrimidine 2-aminohydrolase | H2O + H+ + 2,5-Diamino-6-(5'-phosphoribosylamino)-4-pyrimidineone => NH3 + 5-Amino-6--5-phosphoribosylaminouracil | cytosol | 3.5.4.26 | (1613__SBML_DOTqSBML_DOT__peg_._809 and 1613__SBML_DOTqSBML_DOT__peg_._809) or 1613__SBML_DOTqSBML_DOT__peg_._1062 | -
rxn02474_c: 5-amino-6-(5-phosphoribitylamino)uracil:NADP+ 1'-oxidoreductase | NADP + 5-Amino-6--5-phosphoribitylaminouracil <=> NADPH + H+ + 5-Amino-6--5-phosphoribosylaminouracil | cytosol | 1.1.1.193 | 1613__SBML_DOTqSBML_DOT__peg_._809 or 1613__SBML_DOTqSBML_DOT__peg_._809 | -

Genes: 1613__SBML_DOTqSBML_DOT__peg_._1916, 1613__SBML_DOTqSBML_DOT__peg_._807, 1613__SBML_DOTqSBML_DOT__peg_._753, 1613__SBML_DOTqSBML_DOT__peg_._806, 1613__SBML_DOTqSBML_DOT__peg_._808, 1613__SBML_DOTqSBML_DOT__peg_._809, 1613__SBML_DOTqSBML_DOT__peg_._1062